Amino sugar and nucleotide sugar metabolism in Schleiferilactobacillus shenzhenensis
Subsystem of Lactobacillus shenzhenensis LY-73 (Tjmoutinho/Lactobacillus), a genome-scale metabolic model of Schleiferilactobacillus shenzhenensis. It holds 16 reactions and 18 genes.
The model file names no subsystems; reactions are grouped by the subsystem or pathway that their identifiers have in BiGG, VMH, KEGG or MetaCyc, so a group may be only a fragment of its pathway.

1. ATP:L-arabinose 1-phosphotransferase (rxn01287_c), EC 2.7.1.46
   ATP + L-Arabinose ⇌ ADP + H+ + beta-L-Arabinose 1-phosphate  (cytosol)
   Genes: 1231336_._3_._peg_._1925 or 1231336_._3_._peg_._949

2. CDP-3,6-dideoxy-D-glucose 2-epimerase (rxn02975_c), EC 5.1.3.10
   CDPparatose ⇌ CDPtyvelose  (cytosol)
   Genes: 1231336_._3_._peg_._496

3. N-Acetyl-D-glucosamine 1-phosphate 1,6-phosphomutase (rxn01505_c), EC 5.4.2.3
   N-Acetyl-D-glucosamine 6-phosphate ⇌ N-Acetyl-D-glucosamine1-phosphate  (cytosol)
   Genes: 1231336_._3_._peg_._2819

4. UTP:N-acetyl-alpha-D-glucosamine-1-phosphate uridylyltransferase (rxn00293_c), EC 2.7.7.23
   UTP + N-Acetyl-D-glucosamine1-phosphate ⇌ PPi + UDP-N-acetylglucosamine  (cytosol)
   Genes: (1231336_._3_._peg_._2210 and 1231336_._3_._peg_._2210) or 1231336_._3_._peg_._2021

5. UDP-N-acetyl-D-glucosamine 2-epimerase (rxn00292_c), EC 3.2.1.183, 5.1.3.14
   H2O + UDP-N-acetylglucosamine → UDP + N-Acetyl-D-mannosamine  (cytosol)
   Genes: 1231336_._3_._peg_._496

6. ATP:N-acyl-D-mannosamine 6-phosphotransferase (rxn01951_c), EC 2.7.1.60
   ATP + N-Acetyl-D-mannosamine ⇌ ADP + H+ + N-Acetylmannosamine 6-phosphate  (cytosol)
   Genes: 1231336_._3_._peg_._1748

7. UDP-N-acetyl-D-glucosamine 4-epimerase (rxn00295_c), EC 5.1.3.2, 5.1.3.7
   UDP-N-acetylglucosamine ⇌ UDP-N-acetyl-D-galactosamine  (cytosol)
   Genes: 1231336_._3_._peg_._2912 or 1231336_._3_._peg_._763

8. UDP-N-acetyl-D-glucosamine 2-epimerase (rxn00297_c), EC 5.1.3.14
   UDP-N-acetylglucosamine ⇌ UDP-N-acetyl-D-mannosamine  (cytosol)
   Genes: 1231336_._3_._peg_._496

9. Phosphoenolpyruvate:UDP-N-acetyl-D-glucosamine 1-carboxyvinyl-transferase (rxn00461_c), EC 2.5.1.7
   UDP-N-acetylglucosamine + Phosphoenolpyruvate ⇌ Phosphate + UDP-N-acetylglucosamine enolpyruvate  (cytosol)
   Genes: 1231336_._3_._peg_._2656

10. UDP-N-acetylmuramate:NADP+ oxidoreductase (rxn02285_c), EC 1.1.1.158, 1.3.1.98
   NADP + UDP-MurNAc ⇌ NADPH + H+ + UDP-N-acetylglucosamine enolpyruvate  (cytosol)
   Genes: 1231336_._3_._peg_._641

11. N-Acetyl-D-glucosamine-6-phosphate amidohydrolase (rxn01484_c), EC 3.5.1.25
   H2O + N-Acetyl-D-glucosamine 6-phosphate ⇌ Acetate + D-Glucosamine phosphate  (cytosol)
   Genes: 1231336_._3_._peg_._1110 or 1231336_._3_._peg_._2426

12. D-glucosamine-6-phosphate aminohydrolase (ketol isomerizing) (rxn00552_c), EC 3.5.99.6
   H2O + D-Glucosamine phosphate → NH3 + D-fructose-6-phosphate  (cytosol)
   Genes: 1231336_._3_._peg_._1299

13. D-Glucosamine 1-phosphate 1,6-phosphomutase (rxn01485_c), EC 5.4.2.10
   D-Glucosamine1-phosphate ⇌ D-Glucosamine phosphate  (cytosol)
   Genes: 1231336_._3_._peg_._605 or 1231336_._3_._peg_._652

14. UDP-glucose 4,6-hydro-lyase (UDP-4-dehydro-6-deoxy-D-glucose-forming) (rxn00215_c), EC 4.2.1.76
   UDP-glucose ⇌ H2O + UDP-4-oxo-6-deoxy-D-glucose  (cytosol)
   Genes: 1231336_._3_._peg_._1455

15. Acetyl-CoA:D-glucosamine-1-phosphate N-acetyltransferase (rxn03638_c), EC 2.3.1.157
   Acetyl-CoA + D-Glucosamine1-phosphate → CoA + H+ + N-Acetyl-D-glucosamine1-phosphate  (cytosol)
   Genes: 1231336_._3_._peg_._2210 and 1231336_._3_._peg_._2210

16. ATP:D-galacturonate 1-phosphotransferase (rxn01455_c), EC 2.7.1.44
   ATP + D-Galacturonate ⇌ ADP + H+ + D-Galacturonate 1-phosphate  (cytosol)
   Genes: 1231336_._3_._peg_._1168